The Consensus Genome-Scale Metabolic Model of Yeast (hongzhonglu/digital_cell_course): Transport[c, e]
Organism: Saccharomyces cerevisiae S288C
3 reactions and 1 gene.

- hydrogen sulfide [cytoplasm] → hydrogen sulfide [extracellular]. hydrogen sulfide transport, encoded by SOA1. Sulfur volatiles curation (PR #296)
- alkanesulfonate [extracellular] → alkanesulfonate [cytoplasm]. alkanesulfonate transport, encoded by SOA1. Sulfur volatiles curation (PR #296)
- taurocholate [extracellular] → taurocholate [cytoplasm]. taurocholate transport, encoded by SOA1. Sulfur volatiles curation (PR #296)